Fatty acid metabolism - Helicobacter pylori P12
KEGG pathway hpp01212
Organism: Helicobacter pylori P12 (Prokaryotes > Bacteria > Campylobacterota > Helicobacter)
Projected from a reference pathway through KEGG orthologs, so not all of it need apply to this organism.
Class: Pathway map

Fatty acid biosynthesis, elongation (module M00083, complete in this genome)
(1) Acetyl-[acyl-carrier protein] + Malonyl-[acyl-carrier protein] => Acetoacetyl-[acp]. Acetyl-[acyl-carrier protein] + Malonyl-[acyl-carrier protein] <=> Acetoacetyl-[acp] + CO2 + Acyl-carrier protein (R04355, EC 2.3.1.179). Catalysed by 3-oxoacyl-[acyl-carrier-protein] synthase II: HPP12_0565.
(2) Acetoacetyl-[acp] => (3R)-3-Hydroxybutanoyl-[acyl-carrier protein]. (3R)-3-Hydroxybutanoyl-[acyl-carrier protein] + NADP+ <=> Acetoacetyl-[acp] + NADPH + H+ (R04533, EC 1.1.1.100). Catalysed by 3-oxoacyl-[acyl-carrier protein] reductase: fabG (HPP12_0567).
(3) (3R)-3-Hydroxybutanoyl-[acyl-carrier protein] => But-2-enoyl-[acyl-carrier protein]. (3R)-3-Hydroxybutanoyl-[acyl-carrier protein] <=> But-2-enoyl-[acyl-carrier protein] + H2O (R04428, EC 4.2.1.59). Catalysed by 3-hydroxyacyl-[acyl-carrier-protein] dehydratase: fabZ (HPP12_1371).
(4) But-2-enoyl-[acyl-carrier protein] => Butyryl-[acp]. Butyryl-[acp] + NAD+ <=> But-2-enoyl-[acyl-carrier protein] + NADH + H+ (R04429, EC 1.3.1.9). Catalysed by enoyl-[acyl-carrier protein] reductase I: fabI (HPP12_0196). Alternatively: Butyryl-[acp] + NADP+ <=> But-2-enoyl-[acyl-carrier protein] + NADPH + H+ (R04430, EC 1.3.1.10). Catalysed by enoyl-[acyl-carrier protein] reductase I: fabI.
(5) Butyryl-[acp] + Malonyl-[acyl-carrier protein] => 3-Oxohexanoyl-[acp]. Butyryl-[acp] + Malonyl-[acyl-carrier protein] <=> 3-Oxohexanoyl-[acp] + CO2 + Acyl-carrier protein (R04952, EC 2.3.1.179). Catalysed by 3-oxoacyl-[acyl-carrier-protein] synthase II: HPP12_0565.
(6) 3-Oxohexanoyl-[acp] => (3R)-3-Hydroxyhexanoyl-[acyl-carrier protein]. (3R)-3-Hydroxyhexanoyl-[acyl-carrier protein] + NADP+ <=> 3-Oxohexanoyl-[acp] + NADPH + H+ (R04953, EC 1.1.1.100). Catalysed by 3-oxoacyl-[acyl-carrier protein] reductase: fabG.
(7) (3R)-3-Hydroxyhexanoyl-[acyl-carrier protein] => trans-Hex-2-enoyl-[acp]. (3R)-3-Hydroxyhexanoyl-[acyl-carrier protein] <=> trans-Hex-2-enoyl-[acp] + H2O (R04954, EC 4.2.1.59). Catalysed by 3-hydroxyacyl-[acyl-carrier-protein] dehydratase: fabZ.
(8) trans-Hex-2-enoyl-[acp] => Hexanoyl-[acp]. Hexanoyl-[acp] + NAD+ <=> trans-Hex-2-enoyl-[acp] + NADH + H+ (R04955, EC 1.3.1.9). Catalysed by enoyl-[acyl-carrier protein] reductase I: fabI. Alternatively: Hexanoyl-[acp] + NADP+ <=> trans-Hex-2-enoyl-[acp] + NADPH + H+ (R04956, EC 1.3.1.10). Catalysed by enoyl-[acyl-carrier protein] reductase I: fabI.
(9) Hexanoyl-[acp] + Malonyl-[acyl-carrier protein] => 3-Oxooctanoyl-[acp]. Hexanoyl-[acp] + Malonyl-[acyl-carrier protein] <=> 3-Oxooctanoyl-[acp] + CO2 + Acyl-carrier protein (R04957, EC 2.3.1.179). Catalysed by 3-oxoacyl-[acyl-carrier-protein] synthase II: HPP12_0565.
(10) 3-Oxooctanoyl-[acp] => (3R)-3-Hydroxyoctanoyl-[acyl-carrier protein]. (3R)-3-Hydroxyoctanoyl-[acyl-carrier protein] + NADP+ <=> 3-Oxooctanoyl-[acp] + NADPH + H+ (R04536, EC 1.1.1.100). Catalysed by 3-oxoacyl-[acyl-carrier protein] reductase: fabG.
(11) (3R)-3-Hydroxyoctanoyl-[acyl-carrier protein] => trans-Oct-2-enoyl-[acp]. (3R)-3-Hydroxyoctanoyl-[acyl-carrier protein] <=> trans-Oct-2-enoyl-[acp] + H2O (R04537, EC 4.2.1.59). Catalysed by 3-hydroxyacyl-[acyl-carrier-protein] dehydratase: fabZ.
(12) trans-Oct-2-enoyl-[acp] => Octanoyl-[acp]. Octanoyl-[acp] + NAD+ <=> trans-Oct-2-enoyl-[acp] + NADH + H+ (R04958, EC 1.3.1.9). Catalysed by enoyl-[acyl-carrier protein] reductase I: fabI. Alternatively: Octanoyl-[acp] + NADP+ <=> trans-Oct-2-enoyl-[acp] + NADPH + H+ (R04959, EC 1.3.1.10). Catalysed by enoyl-[acyl-carrier protein] reductase I: fabI.
(13) Octanoyl-[acp] + Malonyl-[acyl-carrier protein] => 3-Oxodecanoyl-[acp]. Octanoyl-[acp] + Malonyl-[acyl-carrier protein] <=> 3-Oxodecanoyl-[acp] + CO2 + Acyl-carrier protein (R04960, EC 2.3.1.179). Catalysed by 3-oxoacyl-[acyl-carrier-protein] synthase II: HPP12_0565.
(14) 3-Oxodecanoyl-[acp] => (3R)-3-Hydroxydecanoyl-[acyl-carrier protein]. (3R)-3-Hydroxydecanoyl-[acyl-carrier protein] + NADP+ <=> 3-Oxodecanoyl-[acp] + NADPH (R04534, EC 1.1.1.100). Catalysed by 3-oxoacyl-[acyl-carrier protein] reductase: fabG.
(15) (3R)-3-Hydroxydecanoyl-[acyl-carrier protein] => trans-Dec-2-enoyl-[acp]. (3R)-3-Hydroxydecanoyl-[acyl-carrier protein] <=> trans-Dec-2-enoyl-[acp] + H2O (R04535, EC 4.2.1.59). Catalysed by 3-hydroxyacyl-[acyl-carrier-protein] dehydratase: fabZ.
(16) trans-Dec-2-enoyl-[acp] => Decanoyl-[acp]. Decanoyl-[acp] + NAD+ <=> trans-Dec-2-enoyl-[acp] + NADH + H+ (R04961, EC 1.3.1.9). Catalysed by enoyl-[acyl-carrier protein] reductase I: fabI. Alternatively: Decanoyl-[acp] + NADP+ <=> trans-Dec-2-enoyl-[acp] + NADPH + H+ (R04962, EC 1.3.1.10). Catalysed by enoyl-[acyl-carrier protein] reductase I: fabI.
(17) Decanoyl-[acp] + Malonyl-[acyl-carrier protein] => 3-Oxododecanoyl-[acp]. Decanoyl-[acp] + Malonyl-[acyl-carrier protein] <=> 3-Oxododecanoyl-[acp] + CO2 + Acyl-carrier protein (R04963, EC 2.3.1.179). Catalysed by 3-oxoacyl-[acyl-carrier-protein] synthase II: HPP12_0565.
(18) 3-Oxododecanoyl-[acp] => (3R)-3-Hydroxydodecanoyl-[acyl-carrier protein]. (3R)-3-Hydroxydodecanoyl-[acyl-carrier protein] + NADP+ <=> 3-Oxododecanoyl-[acp] + NADPH + H+ (R04964, EC 1.1.1.100). Catalysed by 3-oxoacyl-[acyl-carrier protein] reductase: fabG.
(19) (3R)-3-Hydroxydodecanoyl-[acyl-carrier protein] => trans-Dodec-2-enoyl-[acp]. (3R)-3-Hydroxydodecanoyl-[acyl-carrier protein] <=> trans-Dodec-2-enoyl-[acp] + H2O (R04965, EC 4.2.1.59). Catalysed by 3-hydroxyacyl-[acyl-carrier-protein] dehydratase: fabZ.
(20) trans-Dodec-2-enoyl-[acp] => Dodecanoyl-[acyl-carrier protein]. Dodecanoyl-[acyl-carrier protein] + NAD+ <=> trans-Dodec-2-enoyl-[acp] + NADH + H+ (R04724, EC 1.3.1.9). Catalysed by enoyl-[acyl-carrier protein] reductase I: fabI. Alternatively: Dodecanoyl-[acyl-carrier protein] + NADP+ <=> trans-Dodec-2-enoyl-[acp] + NADPH + H+ (R04725, EC 1.3.1.10). Catalysed by enoyl-[acyl-carrier protein] reductase I: fabI.
(21) Dodecanoyl-[acyl-carrier protein] + Malonyl-[acyl-carrier protein] => 3-Oxotetradecanoyl-[acp]. Dodecanoyl-[acyl-carrier protein] + Malonyl-[acyl-carrier protein] <=> 3-Oxotetradecanoyl-[acp] + CO2 + Acyl-carrier protein (R04726, EC 2.3.1.179). Catalysed by 3-oxoacyl-[acyl-carrier-protein] synthase II: HPP12_0565.
(22) 3-Oxotetradecanoyl-[acp] => (3R)-3-Hydroxytetradecanoyl-[acyl-carrier protein]. (3R)-3-Hydroxytetradecanoyl-[acyl-carrier protein] + NADP+ <=> 3-Oxotetradecanoyl-[acp] + NADPH + H+ (R04566, EC 1.1.1.100). Catalysed by 3-oxoacyl-[acyl-carrier protein] reductase: fabG.
(23) (3R)-3-Hydroxytetradecanoyl-[acyl-carrier protein] => trans-Tetradec-2-enoyl-[acp]. (3R)-3-Hydroxytetradecanoyl-[acyl-carrier protein] <=> trans-Tetradec-2-enoyl-[acp] + H2O (R04568, EC 4.2.1.59). Catalysed by 3-hydroxyacyl-[acyl-carrier-protein] dehydratase: fabZ.
(24) trans-Tetradec-2-enoyl-[acp] => Tetradecanoyl-[acp]. Tetradecanoyl-[acp] + NAD+ <=> trans-Tetradec-2-enoyl-[acp] + NADH + H+ (R04966, EC 1.3.1.9). Catalysed by enoyl-[acyl-carrier protein] reductase I: fabI. Alternatively: Tetradecanoyl-[acp] + NADP+ <=> trans-Tetradec-2-enoyl-[acp] + NADPH + H+ (R04967, EC 1.3.1.10). Catalysed by enoyl-[acyl-carrier protein] reductase I: fabI.
(25) Tetradecanoyl-[acp] + Malonyl-[acyl-carrier protein] => 3-Oxohexadecanoyl-[acp]. Tetradecanoyl-[acp] + Malonyl-[acyl-carrier protein] <=> 3-Oxohexadecanoyl-[acp] + CO2 + Acyl-carrier protein (R04968, EC 2.3.1.179). Catalysed by 3-oxoacyl-[acyl-carrier-protein] synthase II: HPP12_0565.
(26) 3-Oxohexadecanoyl-[acp] => (3R)-3-Hydroxypalmitoyl-[acyl-carrier protein]. (3R)-3-Hydroxypalmitoyl-[acyl-carrier protein] + NADP+ <=> 3-Oxohexadecanoyl-[acp] + NADPH + H+ (R04543, EC 1.1.1.100). Catalysed by 3-oxoacyl-[acyl-carrier protein] reductase: fabG.
(27) (3R)-3-Hydroxypalmitoyl-[acyl-carrier protein] => trans-Hexadec-2-enoyl-[acp]. (3R)-3-Hydroxypalmitoyl-[acyl-carrier protein] <=> trans-Hexadec-2-enoyl-[acp] + H2O (R04544, EC 4.2.1.59). Catalysed by 3-hydroxyacyl-[acyl-carrier-protein] dehydratase: fabZ.
(28) trans-Hexadec-2-enoyl-[acp] => Hexadecanoyl-[acp]. Hexadecanoyl-[acp] + NAD+ <=> trans-Hexadec-2-enoyl-[acp] + NADH + H+ (R04969, EC 1.3.1.9). Catalysed by enoyl-[acyl-carrier protein] reductase I: fabI. Alternatively: Hexadecanoyl-[acp] + NADP+ <=> trans-Hexadec-2-enoyl-[acp] + NADPH + H+ (R04970, EC 1.3.1.10). Catalysed by enoyl-[acyl-carrier protein] reductase I: fabI.

Fatty acid biosynthesis, initiation (module M00082, complete in this genome)
(1) Acetyl-CoA => Malonyl-CoA. ATP + Acetyl-CoA + HCO3- <=> ADP + Orthophosphate + Malonyl-CoA (R00742, EC 6.4.1.2). Catalysed by acetyl-CoA carboxylase, biotin carboxylase subunit: HPP12_1051; acetyl-CoA carboxylase carboxyl transferase subunit alpha: accA (HPP12_0564); acetyl-CoA carboxylase carboxyl transferase subunit beta: accD (HPP12_0946); acetyl-CoA carboxylase biotin carboxyl carrier protein: HPP12_1050.
(2) Malonyl-CoA => Malonyl-[acyl-carrier protein]. Malonyl-CoA + Acyl-carrier protein <=> CoA + Malonyl-[acyl-carrier protein] (R01626, EC 2.3.1.39). Catalysed by [acyl-carrier-protein] S-malonyltransferase: fabD (HPP12_0093).
(3) From the substrate of step 1: Acetyl-CoA => Acetyl-[acyl-carrier protein]. Reaction R01624. No gene is listed for this step.
(4) Acetyl-[acyl-carrier protein] + Malonyl-[acyl-carrier protein] => Acetoacetyl-[acp]. Reaction R04355 (HPP12_0565), as in step 1 of module M00083.
* Alternative to steps 3-4: Acetyl-CoA + Malonyl-[acyl-carrier protein] => Acetoacetyl-[acp]. Acetyl-CoA + Malonyl-[acyl-carrier protein] <=> Acetoacetyl-[acp] + CoA + CO2 (R10707, EC 2.3.1.180). Catalysed by 3-oxoacyl-[acyl-carrier-protein] synthase III: fabH (HPP12_0203).

Further reactions
* 3-Oxohexanoyl-CoA <=> Butanoyl-CoA + Acetyl-CoA. Acetyl-CoA + Butanoyl-CoA <=> CoA + 3-Oxohexanoyl-CoA (R01177, EC 2.3.1.9). Catalysed by acetyl-CoA C-acetyltransferase: HPP12_0701.
* Acetoacetyl-CoA <=> Acetyl-CoA. 2 Acetyl-CoA <=> CoA + Acetoacetyl-CoA (R00238, EC 2.3.1.9). Catalysed by acetyl-CoA C-acetyltransferase: HPP12_0701.
* Hexadecanoyl-[acp] => 3-Oxostearoyl-[acp]. Hexadecanoyl-[acp] + Malonyl-[acyl-carrier protein] <=> 3-Oxostearoyl-[acp] + Acyl-carrier protein + CO2 (R07762, EC 2.3.1.179). Catalysed by 3-oxoacyl-[acyl-carrier-protein] synthase II: HPP12_0565.
* 3-Oxostearoyl-[acp] => (3R)-3-Hydroxyoctadecanoyl-[acyl-carrier protein]. 3-Oxostearoyl-[acp] + NADPH + H+ <=> (3R)-3-Hydroxyoctadecanoyl-[acyl-carrier protein] + NADP+ (R07763, EC 1.1.1.100). Catalysed by 3-oxoacyl-[acyl-carrier protein] reductase: fabG.
* (3R)-3-Hydroxyoctadecanoyl-[acyl-carrier protein] => (2E)-Octadecenoyl-[acp]. (3R)-3-Hydroxyoctadecanoyl-[acyl-carrier protein] <=> (2E)-Octadecenoyl-[acp] + H2O (R07764, EC 2.3.1.-, 4.2.1.-). Catalysed by 3-hydroxyacyl-[acyl-carrier-protein] dehydratase: fabZ.
* (2E)-Octadecenoyl-[acp] => Octadecanoyl-[acyl-carrier protein]. (2E)-Octadecenoyl-[acp] + NADH + H+ <=> Octadecanoyl-[acyl-carrier protein] + NAD+ (R07765, EC 1.3.1.9). Catalysed by enoyl-[acyl-carrier protein] reductase I: fabI.

Modules complete in this genome
* Fatty acid biosynthesis, initiation (M00082)
* Fatty acid biosynthesis, elongation (M00083)
